# Cardiolipin Biosynthesis CL(16:0/a-21:0/i-22:0/a-25:0) (SMP0639400)

Organism: Rattus norvegicus
Category: Metabolite Pathway / Metabolic
Propagated by homology from SMP0208547

## Description
Cardiolipin (CL) is an important component of the inner mitochondrial membrane where it constitutes about 20% of the total lipid composition. It is essential for the optimal function of numerous enzymes that are involved in mitochondrial energy metabolism (Wikipedia). Cardiolipin biosynthesis occurs mainly in the mitochondria, but there also exists an alternative synthesis route for CDP-diacylglycerol that takes place in the endoplasmic reticulum. This second route may supplement this pathway. All membrane-localized enzymes are coloured dark green in the image. First, dihydroxyacetone phosphate (or glycerone phosphate) from glycolysis is used by the cytosolic enzyme glycerol-3-phosphate dehydrogenase [NAD(+)] to synthesize sn-glycerol 3-phosphate. Second, the mitochondrial outer membrane enzyme glycerol-3-phosphate acyltransferase esterifies an acyl-group to the sn-1 position of sn-glycerol 3-phosphate to form 1-acyl-sn-glycerol 3-phosphate (lysophosphatidic acid or LPA). Third, the enzyme 1-acyl-sn-glycerol-3-phosphate acyltransferase converts LPA into phosphatidic acid (PA or 1,2-diacyl-sn-glycerol 3-phosphate) by esterifying an acyl-group to the sn-2 position of the glycerol backbone. PA is then transferred to the inner mitochondrial membrane to continue cardiolipin synthesis. Fourth, magnesium-dependent phosphatidate cytidylyltransferase catalyzes the conversion of PA into CDP-diacylglycerol. Fifth, CDP-diacylglycerol--glycerol-3-phosphate 3-phosphatidyltransferase synthesizes phosphatidylglycerophosphate (PGP). Sixth, phosphatidylglycerophosphatase and protein-tyrosine phosphatase dephosphorylates PGP to form phosphatidylglycerol (PG). Last, cardiolipin synthase catalyzes the synthesis of cardiolipin by transferring a phosphatidyl group from a second CDP-diacylglycerol to PG. It requires a divalent metal cation cofactor.